A KEGG organism pathway
Organism: Escherichia coli O44:H18 042 (EAEC) (Prokaryotes > Bacteria > Enterobacteria > Escherichia)
The steps and any description are KEGG's general ones. This genome's genes are matched to them by orthology.

Interactions and regulation (reference wiring, genes placed by orthology):
- Key: -> activation, -| inhibition, => induced expression, =| repressed expression, --- binding, -+- dissociation, ..> indirect effect, -/- lost interaction, ... state change.
- Cobamide coenzyme -> sbm
- Cobamide coenzyme --- argK
- argK --- sbm

Genes:
- argK (EC042_3127): LAO/AO transport system kinase [K07588; EC 3.6.5.-]
- sbm (EC042_3126): methylmalonyl-CoA mutase [K01847; EC 5.4.99.2]
- metH (EC042_4381): methionine synthase (5-methyltetrahydrofolate-homocysteine methyltransferase) [K00548; EC 2.1.1.13]

Name of this pathway: Cobalamin transport and metabolism - Escherichia coli O44:H18 042 (EAEC)
KEGG pathway elo04980
Class: Organismal Systems > Digestive system
